FNEB7-bin-1_model_KBase_model (celawson87/reverseEcology): Arginine and proline metabolism
Organism: an organism or community that the file does not name
24 reactions and 20 genes.
The model file names no subsystems; reactions are grouped by the subsystem or pathway that their identifiers have in BiGG, VMH, KEGG or MetaCyc, so a group may be only a fragment of its pathway.

- trans-4-Hydroxy-L-proline ⇌ cis-4-Hydroxy-D-proline in the cytosol_0. trans-4-Hydroxy-L-proline 2-epimerase (EC 5.1.1.8), encoded by FNEB7-bin-1.genome.CDS.1478.
- O2 + cis-4-Hydroxy-D-proline → H2O2 + H+ + 1-Pyrroline-4-hydroxy-2-carboxylate in the cytosol_0. cis-4-Hydroxy-D-proline:oxygen oxidoreductase (deaminating) (EC 1.4.3.3), encoded by FNEB7-bin-1.genome.CDS.1474.
- NH3 + 2,5-Dioxopentanoate → H2O + H+ + 1-Pyrroline-4-hydroxy-2-carboxylate in the cytosol_0. 1-Pyrroline-4-hydroxy-2-carboxylate aminohydrolase (decyclizing) (EC 3.5.4.22), encoded by FNEB7-bin-1.genome.CDS.1477.
- L-Glutamate5-semialdehyde → H2O + H+ + 1-Pyrroline-5-carboxylate in the cytosol_0. L-glutamate 5-semialdehyde dehydratase (spontaneous), encoded by unknown gene.
- FAD + L-Proline ⇌ FADH2 + 1-Pyrroline-5-carboxylate in the cytosol_0. Proline dehydrogenase (EC 1.5.99.8), encoded by FNEB7-bin-1.genome.CDS.2186.
- NADP + L-Proline ⇌ NADPH + 2 H+ + 1-Pyrroline-5-carboxylate in the cytosol_0. L-Proline:NADP+ 5-oxidoreductase (EC 1.5.1.2), encoded by FNEB7-bin-1.genome.CDS.2051.
- NAD + L-Proline ⇌ NADH + 2 H+ + 1-Pyrroline-5-carboxylate in the cytosol_0. L-Proline:NAD+ 5-oxidoreductase (EC 1.5.1.2), encoded by FNEB7-bin-1.genome.CDS.2051.
- H2O + NADP + gamma-glutamyl-gamma-butyraldehyde → NADPH + 2 H+ + gamma-Glutamyl-GABA in the cytosol_0. gamma-glutamyl-gamma aminobutyric acid dehydrogenase (EC 1.2.1.-), encoded by FNEB7-bin-1.genome.CDS.2115.
- 2-Oxoglutarate + N-Acetylornithine ⇌ L-Glutamate + 2-Acetamido-5-oxopentanoate in the cytosol_0. N2-Acetyl-L-ornithine:2-oxoglutarate aminotransferase (EC 2.6.1.11), encoded by FNEB7-bin-1.genome.CDS.2466.
- ATP + L-Glutamate ⇌ ADP + L-Glutamyl 5-phosphate in the cytosol_0. ATP:L-glutamate 5-phosphotransferase (EC 2.7.2.11), encoded by FNEB7-bin-1.genome.CDS.1677.
- ATP + N-Acetyl-L-glutamate ⇌ ADP + n-acetylglutamyl-phosphate in the cytosol_0. ATP:N-acetyl-L-glutamate 5-phosphotransferase (EC 2.7.2.8), encoded by ((FNEB7-bin-1.genome.CDS.2465)) or ((FNEB7-bin-1.genome.CDS.2465)).
- NADPH + H+ + n-acetylglutamyl-phosphate → NADP + Phosphate + 2-Acetamido-5-oxopentanoate in the cytosol_0. N acetyl L glutamate 5 semialdehyde NADP 5 oxidoreductase phosphrylating (EC 1.2.1.38), encoded by FNEB7-bin-1.genome.CDS.2464.
- Carbamoylphosphate + N-Acetylornithine → Phosphate + H+ + N-Acetyl-L-citrulline in the cytosol_0. carbamoyl-phosphate:N2-acetyl-L-ornithine carbamoyltransferase (EC 2.1.3.9), encoded by FNEB7-bin-1.genome.CDS.2444.
- FAD + trans-4-Hydroxy-L-proline ⇌ FADH2 + 3-Hydroxy-L-1-pyrroline-5-carboxylate in the cytosol_0. trans 4 Hydroxy L proline acceptor oxidoreductase (EC 1.5.-.-), encoded by FNEB7-bin-1.genome.CDS.2186.
- H2O + NADP + 4-Aminobutanal → NADPH + 2 H+ + GABA in the cytosol_0. 4-Aminobutyraldehyde:NAD+ oxidoreductase (EC 1.2.1.3), encoded by FNEB7-bin-1.genome.CDS.2635 or FNEB7-bin-1.genome.CDS.2495 or FNEB7-bin-1.genome.CDS.1604 or FNEB7-bin-1.genome.CDS.2496.
- H2O + 4-Guanidinobutanoate ⇌ Urea + GABA in the cytosol_0. 4-Guanidinobutanoate amidinohydrolase (EC 3.5.3.7), encoded by FNEB7-bin-1.genome.CDS.2013.
- L-Arginine + GABA ⇌ Ornithine + 4-Guanidinobutanoate in the cytosol_0. L Arginine 4 aminobutanoate amidinotransferase (EC 2.1.4.1), encoded by FNEB7-bin-1.genome.CDS.2443.
- Ornithine + H+ → CO2 + Putrescine in the cytosol_0. L ornithine carboxy lyase putrescine forming (EC 4.1.1.17), encoded by FNEB7-bin-1.genome.CDS.2735.
- Ornithine + Carbamoylphosphate → Phosphate + H+ + Citrulline in the cytosol_0. Carbamoyl-phosphate:L-ornithine carbamoyltransferase (EC 2.1.3.3), encoded by FNEB7-bin-1.genome.CDS.2751.
- H2O + NAD + 4-Aminobutanal → NADH + 2 H+ + GABA in the cytosol_0. 4-aminobutanal:NAD+ 1-oxidoreductase (EC 1.2.1.-, 1.2.1.19, 1.2.1.3), encoded by ((FNEB7-bin-1.genome.CDS.2635 or FNEB7-bin-1.genome.CDS.2495 or FNEB7-bin-1.genome.CDS.1604 or FNEB7-bin-1.genome.CDS.2496)) or ((FNEB7-bin-1.genome.CDS.2138)) or ((FNEB7-bin-1.genome.CDS.2115)).
- H2O + NAD + gamma-glutamyl-gamma-butyraldehyde → NADH + 2 H+ + gamma-Glutamyl-GABA in the cytosol_0. rxn05126 (EC 1.2.1.-), encoded by FNEB7-bin-1.genome.CDS.2115.
- H2O + NAD + L-Glutamate5-semialdehyde → NADH + L-Glutamate + 2 H+ in the cytosol_0. L-Glutamate 5-semialdehyde:NAD+ oxidoreductase (EC 1.2.1.88, 1.5.1.12), encoded by FNEB7-bin-1.genome.CDS.2186.
- L-Proline ⇌ D-Proline in the cytosol_0. proline racemase (EC 5.1.1.4), encoded by FNEB7-bin-1.genome.CDS.1478.
- O2 + D-Proline → H2O2 + H+ + 1-Pyrroline-2-carboxylate in the cytosol_0. D-Proline:oxygen oxidoreductase (deaminating) (EC 1.4.3.3), encoded by FNEB7-bin-1.genome.CDS.1474.

Genes: FNEB7-bin-1.genome.CDS.1478, FNEB7-bin-1.genome.CDS.1677, FNEB7-bin-1.genome.CDS.2735, FNEB7-bin-1.genome.CDS.1477, FNEB7-bin-1.genome.CDS.2115, FNEB7-bin-1.genome.CDS.2186, FNEB7-bin-1.genome.CDS.1474, FNEB7-bin-1.genome.CDS.2466, FNEB7-bin-1.genome.CDS.2013, FNEB7-bin-1.genome.CDS.2465, FNEB7-bin-1.genome.CDS.2051, FNEB7-bin-1.genome.CDS.2444, FNEB7-bin-1.genome.CDS.2443, FNEB7-bin-1.genome.CDS.2635, FNEB7-bin-1.genome.CDS.2495, FNEB7-bin-1.genome.CDS.1604, FNEB7-bin-1.genome.CDS.2496, FNEB7-bin-1.genome.CDS.2138, FNEB7-bin-1.genome.CDS.2464, FNEB7-bin-1.genome.CDS.2751